Nicotinate and nicotinamide metabolism - Pseudonocardia sp. DSM 110487
KEGG pathway psds00760
Organism: Pseudonocardia sp. DSM 110487 (Prokaryotes > Bacteria > Actinomycetota > Pseudonocardia)
Derived from the reference map by orthology, which does not show that the pathway is active here.
Only part of this genome's gene assignments is listed here.
Class: Metabolism > Metabolism of cofactors and vitamins

[NAD biosynthesis, aspartate => quinolinate => NAD (module M00115, complete in this genome)]
1) L-Aspartate => Iminoaspartate. L-Aspartate + Oxygen <=> Iminoaspartate + Hydrogen peroxide (R00481, EC 1.4.3.16). Catalysed by L-aspartate oxidase: K1T35_30055.
2) Iminoaspartate => Quinolinate. Quinolinate + 2 H2O + Orthophosphate <=> Iminoaspartate + Glycerone phosphate (R04292, EC 2.5.1.72). Catalysed by quinolinate synthase: nadA (K1T35_30060).
3) Quinolinate => Nicotinate D-ribonucleotide. Nicotinate D-ribonucleotide + Diphosphate + CO2 <=> Quinolinate + 5-Phospho-alpha-D-ribose 1-diphosphate (R03348, EC 2.4.2.19). Catalysed by nicotinate-nucleotide pyrophosphorylase (carboxylating): nadC (K1T35_30050).
4) Nicotinate D-ribonucleotide <=> Deamino-NAD+. ATP + Nicotinate D-ribonucleotide <=> Diphosphate + Deamino-NAD+ (R03005, EC 2.7.7.18). Catalysed by nicotinate-nucleotide adenylyltransferase: nadD (K1T35_10600).
5) Deamino-NAD+ => NAD+. ATP + Deamino-NAD+ + L-Glutamine + H2O <=> AMP + Diphosphate + NAD+ + L-Glutamate (R00257, EC 6.3.5.1). Catalysed by NAD+ synthase (glutamine-hydrolysing): K1T35_38255.

[Nicotinate degradation, nicotinate => fumarate (module M00622, partly present)]
1) Nicotinate => 6-Hydroxynicotinate. Reaction R09473.
2) 6-Hydroxynicotinate => 2,5-Dihydroxypyridine. Reaction R08764.
3) 2,5-Dihydroxypyridine => N-Formylmaleamic acid. 2,5-Dihydroxypyridine + Oxygen <=> N-Formylmaleamic acid (R09125, EC 1.13.11.9). Catalysed by 2,5-dihydroxypyridine 5,6-dioxygenase: K1T35_32445.
4) N-Formylmaleamic acid => Maleamate. N-Formylmaleamic acid + H2O <=> Maleamate + Formate (R09126, EC 3.5.1.106). Catalysed by N-formylmaleamate deformylase: K1T35_32405.
5) Maleamate => Maleic acid. Reaction R03540.
6) Maleic acid <=> Fumarate (R01087, EC 5.2.1.1). Catalysed by maleate isomerase: K1T35_05575, K1T35_09385, K1T35_32450.

[Further reactions]
* Succinate semialdehyde => Succinate. Succinate semialdehyde + NAD+ + H2O <=> Succinate + NADH + H+ (R00713, EC 1.2.1.16). Catalysed by succinate-semialdehyde dehydrogenase / glutarate-semialdehyde dehydrogenase: K1T35_17055, K1T35_17435, K1T35_23765, K1T35_25410.
* Succinate semialdehyde => Succinate. Succinate semialdehyde + NADP+ + H2O <=> Succinate + NADPH + H+ (R00714, EC 1.2.1.16, 1.2.1.79). Catalysed by succinate-semialdehyde dehydrogenase / glutarate-semialdehyde dehydrogenase: K1T35_17055, K1T35_17435, K1T35_23765, K1T35_25410.
* Nicotinate D-ribonucleotide <=> Nicotinate. Nicotinate D-ribonucleotide + Diphosphate + ADP + Orthophosphate <=> Nicotinate + 5-Phospho-alpha-D-ribose 1-diphosphate + ATP + H2O + H+ (R01724, EC 6.3.4.21). Catalysed by nicotinate phosphoribosyltransferase: K1T35_07775.
* Nicotinate D-ribonucleotide => Nicotinate D-ribonucleoside. Nicotinate D-ribonucleotide + H2O <=> Nicotinate D-ribonucleoside + Orthophosphate (R03346, EC 3.1.3.5). Catalysed by 5'-nucleotidase: K1T35_19220; 5'-nucleotidase: K1T35_38145; 5'/3'-nucleotidase: K1T35_25050, K1T35_45765.
* Nicotinate D-ribonucleoside <=> Nicotinate. Nicotinate D-ribonucleoside + Orthophosphate <=> Nicotinate + alpha-D-Ribose 1-phosphate + H+ (R02295, EC 2.4.2.1). Catalysed by purine-nucleoside phosphorylase: K1T35_42240.
* Deamino-NAD+ => Nicotinate D-ribonucleotide. Deamino-NAD+ + H2O <=> AMP + Nicotinate D-ribonucleotide (R03004, EC 3.6.1.22). Catalysed by NAD+ diphosphatase: nudC (K1T35_06055).
* Nicotinamide => Nicotinate. Nicotinamide + H2O <=> Nicotinate + Ammonia (R01268, EC 3.5.1.19). Catalysed by nicotinamidase/pyrazinamidase: K1T35_07770.
* NAD+ => Nicotinamide D-ribonucleotide. NAD+ + H2O <=> AMP + Nicotinamide D-ribonucleotide (R00103, EC 3.6.1.22). Catalysed by NAD+ diphosphatase: nudC.
* Nicotinamide D-ribonucleotide <=> NAD+. ATP + Nicotinamide D-ribonucleotide <=> Diphosphate + NAD+ (R00137, EC 2.7.7.18). Catalysed by nicotinate-nucleotide adenylyltransferase: nadD.
* NAD+ => NADP+. ATP + NAD+ <=> ADP + NADP+ (R00104, EC 2.7.1.23). Catalysed by NAD+ kinase: K1T35_16470, K1T35_20760.
* NAD+ <=> NADP+. NADPH + NAD+ <=> NADP+ + NADH (R00112, EC 1.6.1.1). Catalysed by NAD(P) transhydrogenase: sthA (K1T35_33790).
* NAD+ => Nicotinamide. NAD+ + Histone N6-acetyl-L-lysine + H2O <=> Nicotinamide + Histone-L-lysine + O-Acetyl-ADP-ribose + H+ (R10633, EC 2.3.1.286). Catalysed by NAD-dependent protein deacetylase/lipoamidase: K1T35_04200.
* NAD+ => Nicotinamide. NAD+ + Protein N6-acetyl-L-lysine + H2O <=> Nicotinamide + Protein lysine + O-Acetyl-ADP-ribose + H+ (R10634, EC 2.3.1.286). Catalysed by NAD-dependent protein deacetylase/lipoamidase: K1T35_04200.
* NAD+ <=> NADP+. NADPH + NAD+ + H+ <=> NADP+ + NADH + H+ (R13176, EC 7.1.1.1). Catalysed by proton-translocating NAD(P)+ transhydrogenase subunit alpha: K1T35_43210, K1T35_43215; proton-translocating NAD(P)+ transhydrogenase subunit beta: K1T35_43205.
* Nicotinamide D-ribonucleotide => Nicotinate D-ribonucleotide. Nicotinamide D-ribonucleotide + H2O <=> Nicotinate D-ribonucleotide + Ammonia (R02322, EC 3.5.1.42). Catalysed by nicotinamide-nucleotide amidase: K1T35_03060.
* Nicotinamide D-ribonucleotide => Nicotinamide-beta-riboside. Nicotinamide D-ribonucleotide + H2O <=> Nicotinamide-beta-riboside + Orthophosphate (R02323, EC 3.1.3.5). Catalysed by 5'-nucleotidase: K1T35_19220; 5'-nucleotidase: K1T35_38145; 5'/3'-nucleotidase: K1T35_25050, K1T35_45765.
* Nicotinamide-beta-riboside <=> Nicotinamide. Nicotinamide-beta-riboside + Orthophosphate <=> Nicotinamide + alpha-D-Ribose 1-phosphate (R02294, EC 2.4.2.1). Catalysed by purine-nucleoside phosphorylase: K1T35_42240.

[Modules complete in this genome]
* NAD biosynthesis, aspartate => quinolinate => NAD (M00115)
